One subsystem of 471876.6 (emmamglass/PATHGENN), a genome-scale metabolic model of Streptococcus pyogenes NZ131: 12 reactions and 12 genes.
The model file names no subsystems; reactions are grouped by the subsystem or pathway that their identifiers have in BiGG, VMH, KEGG or MetaCyc, so a group may be only a fragment of its pathway.
Gene identifiers with a prefix, such as psim:KR76_10670, appear to be sequence matches in KEGG and can belong to other species.

reaction | equation | compartment | EC | gene rule | PMID
1-Deoxy-D-xylulose-5-phosphate isomeroreductase | 2-C-methyl-D-erythritol4-phosphate + NADP <-> 1-deoxy-D-xylulose5-phosphate + NADPH + H+ | cytosol | 1.1.1.267 | psim:KR76_10670 | -
Cdp-Me Kinase | 4--cytidine5-diphospho-2-C-methyl-D-erythritol + ATP <-> 2-phospho-4--cytidine5-diphospho-2-C-methyl-D-erythritol + ADP + H+ | cytosol | 2.7.1.148 | sdg:SDE12394_00460 or sds:SDEG_0125 | -
Atp:(R)-5-Phosphomevalonate Phosphotransferase | 5-phosphomevalonate + ATP + H+ <-> ADP + 5-diphosphomevalonate | cytosol | 2.7.4.2 | soz:Spy49_0692 | -
Atp:(R)-5-Diphosphomevalonate Carboxy-Lyase (Adding Atp; Isopentenyl-Diphosphate-Forming) | 5-diphosphomevalonate + ATP -> Isopentenyldiphosphate + ADP + Phosphate + CO2 | cytosol | 4.1.1.33 | soz:Spy49_0691 | -
(2E,6E)-farnesyl diphosphate synthase | Isopentenyldiphosphate + Geranyldiphosphate -> PPi + H+ + Farnesyldiphosphate | cytosol | 2.5.1.10 | spj:MGAS2096_Spy1249 or soz:Spy49_1155c | -
Trans,Trans-Farnesyl-Diphosphate:Isopentenyl-Diphosphate Farnesyltranstransferase | Isopentenyldiphosphate + Farnesyldiphosphate -> Geranylgeranyl diphosphate + PPi + H+ | cytosol | 2.5.1.29 | spj:MGAS2096_Spy1249 or soz:Spy49_1155c | -
(2E,6E)-farnesyl diphosphate synthetase | DMAPP + Isopentenyldiphosphate -> PPi + H+ + Geranyldiphosphate | cytosol | 2.5.1.1 | spj:MGAS2096_Spy1249 or soz:Spy49_1155c | -
Di-Trans,Poly-Cis-Decaprenyl-Diphosphate:Isopentenyl-Diphosphate | trans,trans,cis-Geranylgeranyl diphosphate + 7 Isopentenyldiphosphate -> Bactoprenyl diphosphate + 7 PPi + 7 H+ | cytosol | 2.5.1.31 | spy:SPy_1965 | -
Isopentenylpyrophosphate Isomerase | Isopentenyldiphosphate <-> DMAPP | cytosol | 5.3.3.2 | soz:Spy49_0693 | -
(E)-4-hydroxy-3-methylbut-2-en-1-yl diphosphate reductase | 1-Hydroxy-2-methyl-2-butenyl 4-diphosphate + NADH + H+ -> H2O + NAD + DMAPP | cytosol | 1.17.1.2 | piv:NCTC13079_00754 or sth:STH1670 | -
(E)-4-hydroxy-3-methylbut-2-en-1-yl diphosphate reductase | NADPH + H+ + 1-Hydroxy-2-methyl-2-butenyl 4-diphosphate -> H2O + NADP + Isopentenyldiphosphate | cytosol | 1.17.1.2 | piv:NCTC13079_00754 or sth:STH1670 | -
Hydroxymethylglutaryl-Coa Reductase | Mevalonic acid + 2 NAD + CoA <-> 2 NADH + 2 H+ + HMG-CoA | cytosol | 1.1.1.88 | soz:Spy49_0694c | -

Genes: spj:MGAS2096_Spy1249, soz:Spy49_1155c, spy:SPy_1965, soz:Spy49_0691, psim:KR76_10670, soz:Spy49_0693, sdg:SDE12394_00460, sds:SDEG_0125, soz:Spy49_0692, piv:NCTC13079_00754, sth:STH1670, soz:Spy49_0694c

Subsystem: Terpenoid backbone biosynthesis